Published model iRR1083: ROS Detoxification
Organism: Salmonella enterica subsp. enterica serovar Typhimurium str. LT2
1 reaction and 3 genes.
The model file names no subsystems; reactions are grouped by the subsystem or pathway that their identifiers have in BiGG, VMH, KEGG or MetaCyc, so a group may be only a fragment of its pathway.

1. catalase (CAT), EC 1.11.1.21, 1.11.1.6
   2 Hydrogen peroxide -> 2 H2O + O2  (cytosol)
   Genes: katE [STM1318] or katG [STM4106] or STM1731